# Fatty acid metabolism - Geobacillus thermodenitrificans
KEGG pathway gtn01212
Organism: Geobacillus thermodenitrificans (Prokaryotes > Bacteria > Bacilli > Geobacillus)
Projected from a reference pathway through KEGG orthologs, so not all of it need apply to this organism.
Class: Pathway map

Fatty acid biosynthesis, elongation (module M00083, complete in this genome):
1) Acetyl-[acyl-carrier protein] + Malonyl-[acyl-carrier protein] => Acetoacetyl-[acp]. Acetyl-[acyl-carrier protein] + Malonyl-[acyl-carrier protein] <=> Acetoacetyl-[acp] + CO2 + Acyl-carrier protein (R04355, EC 2.3.1.179). Catalysed by 3-oxoacyl-[acyl-carrier-protein] synthase II: fabF (GTNG_0685).
2) Acetoacetyl-[acp] => (3R)-3-Hydroxybutanoyl-[acyl-carrier protein]. (3R)-3-Hydroxybutanoyl-[acyl-carrier protein] + NADP+ <=> Acetoacetyl-[acp] + NADPH + H+ (R04533, EC 1.1.1.100). Catalysed by 3-oxoacyl-[acyl-carrier protein] reductase: GTNG_0292, GTNG_0888, fabG (GTNG_1043), GTNG_1143, GTNG_1504, GTNG_2035, GTNG_2678.
3) (3R)-3-Hydroxybutanoyl-[acyl-carrier protein] => But-2-enoyl-[acyl-carrier protein]. (3R)-3-Hydroxybutanoyl-[acyl-carrier protein] <=> But-2-enoyl-[acyl-carrier protein] + H2O (R04428, EC 4.2.1.59). Catalysed by 3-hydroxyacyl-[acyl-carrier-protein] dehydratase: fabA (GTNG_3271).
4) But-2-enoyl-[acyl-carrier protein] => Butyryl-[acp]. Butyryl-[acp] + NAD+ <=> But-2-enoyl-[acyl-carrier protein] + NADH + H+ (R04429, EC 1.3.1.9). Catalysed by enoyl-[acyl-carrier protein] reductase I: fabL (GTNG_0714); enoyl-[acyl-carrier protein] reductase II: GTNG_1917. Alternatively: Butyryl-[acp] + NADP+ <=> But-2-enoyl-[acyl-carrier protein] + NADPH + H+ (R04430, EC 1.3.1.10, 1.3.1.104). Catalysed by enoyl-[acyl-carrier protein] reductase I: fabL; enoyl-[acyl-carrier protein] reductase III: fabI (GTNG_0470).
5) Butyryl-[acp] + Malonyl-[acyl-carrier protein] => 3-Oxohexanoyl-[acp]. Butyryl-[acp] + Malonyl-[acyl-carrier protein] <=> 3-Oxohexanoyl-[acp] + CO2 + Acyl-carrier protein (R04952, EC 2.3.1.179). Catalysed by 3-oxoacyl-[acyl-carrier-protein] synthase II: fabF.
6) 3-Oxohexanoyl-[acp] => (3R)-3-Hydroxyhexanoyl-[acyl-carrier protein]. (3R)-3-Hydroxyhexanoyl-[acyl-carrier protein] + NADP+ <=> 3-Oxohexanoyl-[acp] + NADPH + H+ (R04953, EC 1.1.1.100). Catalysed by 3-oxoacyl-[acyl-carrier protein] reductase: GTNG_0292, GTNG_0888, fabG, GTNG_1143, GTNG_1504, GTNG_2035, GTNG_2678.
7) (3R)-3-Hydroxyhexanoyl-[acyl-carrier protein] => trans-Hex-2-enoyl-[acp]. (3R)-3-Hydroxyhexanoyl-[acyl-carrier protein] <=> trans-Hex-2-enoyl-[acp] + H2O (R04954, EC 4.2.1.59). Catalysed by 3-hydroxyacyl-[acyl-carrier-protein] dehydratase: fabA.
8) trans-Hex-2-enoyl-[acp] => Hexanoyl-[acp]. Hexanoyl-[acp] + NAD+ <=> trans-Hex-2-enoyl-[acp] + NADH + H+ (R04955, EC 1.3.1.9). Catalysed by enoyl-[acyl-carrier protein] reductase I: fabL; enoyl-[acyl-carrier protein] reductase II: GTNG_1917. Alternatively: Hexanoyl-[acp] + NADP+ <=> trans-Hex-2-enoyl-[acp] + NADPH + H+ (R04956, EC 1.3.1.10, 1.3.1.104). Catalysed by enoyl-[acyl-carrier protein] reductase I: fabL; enoyl-[acyl-carrier protein] reductase III: fabI.
9) Hexanoyl-[acp] + Malonyl-[acyl-carrier protein] => 3-Oxooctanoyl-[acp]. Hexanoyl-[acp] + Malonyl-[acyl-carrier protein] <=> 3-Oxooctanoyl-[acp] + CO2 + Acyl-carrier protein (R04957, EC 2.3.1.179). Catalysed by 3-oxoacyl-[acyl-carrier-protein] synthase II: fabF.
10) 3-Oxooctanoyl-[acp] => (3R)-3-Hydroxyoctanoyl-[acyl-carrier protein]. (3R)-3-Hydroxyoctanoyl-[acyl-carrier protein] + NADP+ <=> 3-Oxooctanoyl-[acp] + NADPH + H+ (R04536, EC 1.1.1.100). Catalysed by 3-oxoacyl-[acyl-carrier protein] reductase: GTNG_0292, GTNG_0888, fabG, GTNG_1143, GTNG_1504, GTNG_2035, GTNG_2678.
11) (3R)-3-Hydroxyoctanoyl-[acyl-carrier protein] => trans-Oct-2-enoyl-[acp]. (3R)-3-Hydroxyoctanoyl-[acyl-carrier protein] <=> trans-Oct-2-enoyl-[acp] + H2O (R04537, EC 4.2.1.59). Catalysed by 3-hydroxyacyl-[acyl-carrier-protein] dehydratase: fabA.
12) trans-Oct-2-enoyl-[acp] => Octanoyl-[acp]. Octanoyl-[acp] + NAD+ <=> trans-Oct-2-enoyl-[acp] + NADH + H+ (R04958, EC 1.3.1.9). Catalysed by enoyl-[acyl-carrier protein] reductase I: fabL; enoyl-[acyl-carrier protein] reductase II: GTNG_1917. Alternatively: Octanoyl-[acp] + NADP+ <=> trans-Oct-2-enoyl-[acp] + NADPH + H+ (R04959, EC 1.3.1.10, 1.3.1.104). Catalysed by enoyl-[acyl-carrier protein] reductase I: fabL; enoyl-[acyl-carrier protein] reductase III: fabI.
13) Octanoyl-[acp] + Malonyl-[acyl-carrier protein] => 3-Oxodecanoyl-[acp]. Octanoyl-[acp] + Malonyl-[acyl-carrier protein] <=> 3-Oxodecanoyl-[acp] + CO2 + Acyl-carrier protein (R04960, EC 2.3.1.179). Catalysed by 3-oxoacyl-[acyl-carrier-protein] synthase II: fabF.
14) 3-Oxodecanoyl-[acp] => (3R)-3-Hydroxydecanoyl-[acyl-carrier protein]. (3R)-3-Hydroxydecanoyl-[acyl-carrier protein] + NADP+ <=> 3-Oxodecanoyl-[acp] + NADPH (R04534, EC 1.1.1.100). Catalysed by 3-oxoacyl-[acyl-carrier protein] reductase: GTNG_0292, GTNG_0888, fabG, GTNG_1143, GTNG_1504, GTNG_2035, GTNG_2678.
15) (3R)-3-Hydroxydecanoyl-[acyl-carrier protein] => trans-Dec-2-enoyl-[acp]. (3R)-3-Hydroxydecanoyl-[acyl-carrier protein] <=> trans-Dec-2-enoyl-[acp] + H2O (R04535, EC 4.2.1.59). Catalysed by 3-hydroxyacyl-[acyl-carrier-protein] dehydratase: fabA.
16) trans-Dec-2-enoyl-[acp] => Decanoyl-[acp]. Decanoyl-[acp] + NAD+ <=> trans-Dec-2-enoyl-[acp] + NADH + H+ (R04961, EC 1.3.1.9). Catalysed by enoyl-[acyl-carrier protein] reductase I: fabL; enoyl-[acyl-carrier protein] reductase II: GTNG_1917. Alternatively: Decanoyl-[acp] + NADP+ <=> trans-Dec-2-enoyl-[acp] + NADPH + H+ (R04962, EC 1.3.1.10, 1.3.1.104). Catalysed by enoyl-[acyl-carrier protein] reductase I: fabL; enoyl-[acyl-carrier protein] reductase III: fabI.
17) Decanoyl-[acp] + Malonyl-[acyl-carrier protein] => 3-Oxododecanoyl-[acp]. Decanoyl-[acp] + Malonyl-[acyl-carrier protein] <=> 3-Oxododecanoyl-[acp] + CO2 + Acyl-carrier protein (R04963, EC 2.3.1.179). Catalysed by 3-oxoacyl-[acyl-carrier-protein] synthase II: fabF.
18) 3-Oxododecanoyl-[acp] => (3R)-3-Hydroxydodecanoyl-[acyl-carrier protein]. (3R)-3-Hydroxydodecanoyl-[acyl-carrier protein] + NADP+ <=> 3-Oxododecanoyl-[acp] + NADPH + H+ (R04964, EC 1.1.1.100). Catalysed by 3-oxoacyl-[acyl-carrier protein] reductase: GTNG_0292, GTNG_0888, fabG, GTNG_1143, GTNG_1504, GTNG_2035, GTNG_2678.
19) (3R)-3-Hydroxydodecanoyl-[acyl-carrier protein] => trans-Dodec-2-enoyl-[acp]. (3R)-3-Hydroxydodecanoyl-[acyl-carrier protein] <=> trans-Dodec-2-enoyl-[acp] + H2O (R04965, EC 4.2.1.59). Catalysed by 3-hydroxyacyl-[acyl-carrier-protein] dehydratase: fabA.
20) trans-Dodec-2-enoyl-[acp] => Dodecanoyl-[acyl-carrier protein]. Dodecanoyl-[acyl-carrier protein] + NAD+ <=> trans-Dodec-2-enoyl-[acp] + NADH + H+ (R04724, EC 1.3.1.9). Catalysed by enoyl-[acyl-carrier protein] reductase I: fabL; enoyl-[acyl-carrier protein] reductase II: GTNG_1917. Alternatively: Dodecanoyl-[acyl-carrier protein] + NADP+ <=> trans-Dodec-2-enoyl-[acp] + NADPH + H+ (R04725, EC 1.3.1.10, 1.3.1.104). Catalysed by enoyl-[acyl-carrier protein] reductase I: fabL; enoyl-[acyl-carrier protein] reductase III: fabI.
21) Dodecanoyl-[acyl-carrier protein] + Malonyl-[acyl-carrier protein] => 3-Oxotetradecanoyl-[acp]. Dodecanoyl-[acyl-carrier protein] + Malonyl-[acyl-carrier protein] <=> 3-Oxotetradecanoyl-[acp] + CO2 + Acyl-carrier protein (R04726, EC 2.3.1.179). Catalysed by 3-oxoacyl-[acyl-carrier-protein] synthase II: fabF.
22) 3-Oxotetradecanoyl-[acp] => (3R)-3-Hydroxytetradecanoyl-[acyl-carrier protein]. (3R)-3-Hydroxytetradecanoyl-[acyl-carrier protein] + NADP+ <=> 3-Oxotetradecanoyl-[acp] + NADPH + H+ (R04566, EC 1.1.1.100). Catalysed by 3-oxoacyl-[acyl-carrier protein] reductase: GTNG_0292, GTNG_0888, fabG, GTNG_1143, GTNG_1504, GTNG_2035, GTNG_2678.
23) (3R)-3-Hydroxytetradecanoyl-[acyl-carrier protein] => trans-Tetradec-2-enoyl-[acp]. (3R)-3-Hydroxytetradecanoyl-[acyl-carrier protein] <=> trans-Tetradec-2-enoyl-[acp] + H2O (R04568, EC 4.2.1.59). Catalysed by 3-hydroxyacyl-[acyl-carrier-protein] dehydratase: fabA.
24) trans-Tetradec-2-enoyl-[acp] => Tetradecanoyl-[acp]. Tetradecanoyl-[acp] + NAD+ <=> trans-Tetradec-2-enoyl-[acp] + NADH + H+ (R04966, EC 1.3.1.9). Catalysed by enoyl-[acyl-carrier protein] reductase I: fabL; enoyl-[acyl-carrier protein] reductase II: GTNG_1917. Alternatively: Tetradecanoyl-[acp] + NADP+ <=> trans-Tetradec-2-enoyl-[acp] + NADPH + H+ (R04967, EC 1.3.1.10, 1.3.1.104). Catalysed by enoyl-[acyl-carrier protein] reductase I: fabL; enoyl-[acyl-carrier protein] reductase III: fabI.
25) Tetradecanoyl-[acp] + Malonyl-[acyl-carrier protein] => 3-Oxohexadecanoyl-[acp]. Tetradecanoyl-[acp] + Malonyl-[acyl-carrier protein] <=> 3-Oxohexadecanoyl-[acp] + CO2 + Acyl-carrier protein (R04968, EC 2.3.1.179). Catalysed by 3-oxoacyl-[acyl-carrier-protein] synthase II: fabF.
26) 3-Oxohexadecanoyl-[acp] => (3R)-3-Hydroxypalmitoyl-[acyl-carrier protein]. (3R)-3-Hydroxypalmitoyl-[acyl-carrier protein] + NADP+ <=> 3-Oxohexadecanoyl-[acp] + NADPH + H+ (R04543, EC 1.1.1.100). Catalysed by 3-oxoacyl-[acyl-carrier protein] reductase: GTNG_0292, GTNG_0888, fabG, GTNG_1143, GTNG_1504, GTNG_2035, GTNG_2678.
27) (3R)-3-Hydroxypalmitoyl-[acyl-carrier protein] => trans-Hexadec-2-enoyl-[acp]. (3R)-3-Hydroxypalmitoyl-[acyl-carrier protein] <=> trans-Hexadec-2-enoyl-[acp] + H2O (R04544, EC 4.2.1.59). Catalysed by 3-hydroxyacyl-[acyl-carrier-protein] dehydratase: fabA.
28) trans-Hexadec-2-enoyl-[acp] => Hexadecanoyl-[acp]. Hexadecanoyl-[acp] + NAD+ <=> trans-Hexadec-2-enoyl-[acp] + NADH + H+ (R04969, EC 1.3.1.9). Catalysed by enoyl-[acyl-carrier protein] reductase I: fabL; enoyl-[acyl-carrier protein] reductase II: GTNG_1917. Alternatively: Hexadecanoyl-[acp] + NADP+ <=> trans-Hexadec-2-enoyl-[acp] + NADPH + H+ (R04970, EC 1.3.1.10, 1.3.1.104). Catalysed by enoyl-[acyl-carrier protein] reductase I: fabL; enoyl-[acyl-carrier protein] reductase III: fabI.

beta-Oxidation (module M00087, complete in this genome):
1) Palmitoyl-CoA => trans-Hexadec-2-enoyl-CoA. Palmitoyl-CoA + FAD <=> trans-Hexadec-2-enoyl-CoA + FADH2 (R01279, EC 1.3.8.7). Catalysed by acyl-CoA dehydrogenase: GTNG_0890, GTNG_1171, GTNG_1503.
2) trans-Hexadec-2-enoyl-CoA <=> (S)-3-Hydroxyhexadecanoyl-CoA. (S)-3-Hydroxyhexadecanoyl-CoA <=> trans-Hexadec-2-enoyl-CoA + H2O (R04738, EC 4.2.1.17). Catalysed by enoyl-CoA hydratase: paaF (GTNG_1924); enoyl-CoA hydratase: GTNG_2615.
3) (S)-3-Hydroxyhexadecanoyl-CoA <=> 3-Oxopalmitoyl-CoA. (S)-3-Hydroxyhexadecanoyl-CoA + NAD+ <=> 3-Oxopalmitoyl-CoA + NADH + H+ (R04737, EC 1.1.1.35). Catalysed by 3-hydroxyacyl-CoA dehydrogenase: GTNG_2960.
4) 3-Oxopalmitoyl-CoA <=> Tetradecanoyl-CoA + Acetyl-CoA. Tetradecanoyl-CoA + Acetyl-CoA <=> CoA + 3-Oxopalmitoyl-CoA (R03991, EC 2.3.1.16). Catalysed by acetyl-CoA acyltransferase: GTNG_1175, GTNG_2959.
5) Tetradecanoyl-CoA => trans-Tetradec-2-enoyl-CoA. Tetradecanoyl-CoA + FAD <=> trans-Tetradec-2-enoyl-CoA + FADH2 (R03990, EC 1.3.8.7). Catalysed by acyl-CoA dehydrogenase: GTNG_0890, GTNG_1171, GTNG_1503.
6) trans-Tetradec-2-enoyl-CoA <=> (S)-3-Hydroxytetradecanoyl-CoA. (S)-3-Hydroxytetradecanoyl-CoA <=> trans-Tetradec-2-enoyl-CoA + H2O (R04740, EC 4.2.1.17). Catalysed by enoyl-CoA hydratase: paaF; enoyl-CoA hydratase: GTNG_2615.
7) (S)-3-Hydroxytetradecanoyl-CoA <=> 3-Oxotetradecanoyl-CoA. (S)-3-Hydroxytetradecanoyl-CoA + NAD+ <=> 3-Oxotetradecanoyl-CoA + NADH (R04739, EC 1.1.1.35). Catalysed by 3-hydroxyacyl-CoA dehydrogenase: GTNG_2960.
8) 3-Oxotetradecanoyl-CoA <=> Lauroyl-CoA + Acetyl-CoA. Lauroyl-CoA + Acetyl-CoA <=> CoA + 3-Oxotetradecanoyl-CoA (R03858, EC 2.3.1.16). Catalysed by acetyl-CoA acyltransferase: GTNG_1175, GTNG_2959.
9) Lauroyl-CoA => 2-trans-Dodecenoyl-CoA. Lauroyl-CoA + FAD <=> 2-trans-Dodecenoyl-CoA + FADH2 (R03857, EC 1.3.8.7). Catalysed by acyl-CoA dehydrogenase: GTNG_0890, GTNG_1171, GTNG_1503.
10) 2-trans-Dodecenoyl-CoA <=> (S)-3-Hydroxydodecanoyl-CoA. (S)-3-Hydroxydodecanoyl-CoA <=> 2-trans-Dodecenoyl-CoA + H2O (R04170, EC 4.2.1.17). Catalysed by enoyl-CoA hydratase: paaF; enoyl-CoA hydratase: GTNG_2615.
11) (S)-3-Hydroxydodecanoyl-CoA <=> 3-Oxododecanoyl-CoA. (S)-3-Hydroxydodecanoyl-CoA + NAD+ <=> 3-Oxododecanoyl-CoA + NADH + H+ (R04741, EC 1.1.1.35). Catalysed by 3-hydroxyacyl-CoA dehydrogenase: GTNG_2960.
12) 3-Oxododecanoyl-CoA <=> Decanoyl-CoA + Acetyl-CoA. Decanoyl-CoA + Acetyl-CoA <=> CoA + 3-Oxododecanoyl-CoA (R04742, EC 2.3.1.16). Catalysed by acetyl-CoA acyltransferase: GTNG_1175, GTNG_2959.
13) Decanoyl-CoA => trans-Dec-2-enoyl-CoA. Decanoyl-CoA + FAD <=> trans-Dec-2-enoyl-CoA + FADH2 (R04754, EC 1.3.8.7). Catalysed by acyl-CoA dehydrogenase: GTNG_0890, GTNG_1171, GTNG_1503.
14) trans-Dec-2-enoyl-CoA <=> (S)-Hydroxydecanoyl-CoA. (S)-Hydroxydecanoyl-CoA <=> trans-Dec-2-enoyl-CoA + H2O (R04744, EC 4.2.1.17). Catalysed by enoyl-CoA hydratase: paaF; enoyl-CoA hydratase: GTNG_2615.
15) (S)-Hydroxydecanoyl-CoA <=> 3-Oxodecanoyl-CoA. (S)-Hydroxydecanoyl-CoA + NAD+ <=> 3-Oxodecanoyl-CoA + NADH + H+ (R04743, EC 1.1.1.35). Catalysed by 3-hydroxyacyl-CoA dehydrogenase: GTNG_2960.
16) 3-Oxodecanoyl-CoA <=> Octanoyl-CoA + Acetyl-CoA. Octanoyl-CoA + Acetyl-CoA <=> CoA + 3-Oxodecanoyl-CoA (R03778, EC 2.3.1.16). Catalysed by acetyl-CoA acyltransferase: GTNG_1175, GTNG_2959.
17) Octanoyl-CoA => trans-Oct-2-enoyl-CoA. Octanoyl-CoA + FAD <=> trans-Oct-2-enoyl-CoA + FADH2 (R03777, EC 1.3.8.7). Catalysed by acyl-CoA dehydrogenase: GTNG_0890, GTNG_1171, GTNG_1503.
18) trans-Oct-2-enoyl-CoA <=> (S)-3-Hydroxyoctanoyl-CoA. (S)-3-Hydroxyoctanoyl-CoA <=> trans-Oct-2-enoyl-CoA + H2O (R04746, EC 4.2.1.17). Catalysed by enoyl-CoA hydratase: paaF; enoyl-CoA hydratase: GTNG_2615.
19) (S)-3-Hydroxyoctanoyl-CoA <=> 3-Oxooctanoyl-CoA. (S)-3-Hydroxyoctanoyl-CoA + NAD+ <=> 3-Oxooctanoyl-CoA + NADH + H+ (R04745, EC 1.1.1.35). Catalysed by 3-hydroxyacyl-CoA dehydrogenase: GTNG_2960.
20) 3-Oxooctanoyl-CoA <=> Hexanoyl-CoA + Acetyl-CoA. Hexanoyl-CoA + Acetyl-CoA <=> CoA + 3-Oxooctanoyl-CoA (R04747, EC 2.3.1.16). Catalysed by acetyl-CoA acyltransferase: GTNG_1175, GTNG_2959.
21) Hexanoyl-CoA => trans-Hex-2-enoyl-CoA. Hexanoyl-CoA + FAD <=> trans-Hex-2-enoyl-CoA + FADH2 (R04751, EC 1.3.8.1, 1.3.8.7). Catalysed by butyryl-CoA dehydrogenase: GTNG_3338; acyl-CoA dehydrogenase: GTNG_0890, GTNG_1171, GTNG_1503.
22) trans-Hex-2-enoyl-CoA <=> (S)-Hydroxyhexanoyl-CoA. (S)-Hydroxyhexanoyl-CoA <=> trans-Hex-2-enoyl-CoA + H2O (R04749, EC 4.2.1.17). Catalysed by enoyl-CoA hydratase: paaF.
23) (S)-Hydroxyhexanoyl-CoA <=> 3-Oxohexanoyl-CoA. (S)-Hydroxyhexanoyl-CoA + NAD+ <=> 3-Oxohexanoyl-CoA + NADH + H+ (R04748, EC 1.1.1.35). Catalysed by 3-hydroxyacyl-CoA dehydrogenase: GTNG_2960.
24) 3-Oxohexanoyl-CoA <=> Butanoyl-CoA + Acetyl-CoA. Acetyl-CoA + Butanoyl-CoA <=> CoA + 3-Oxohexanoyl-CoA (R01177, EC 2.3.1.16, 2.3.1.9). Catalysed by acetyl-CoA C-acetyltransferase: GTNG_1507; acetyl-CoA acyltransferase: GTNG_1175, GTNG_2959.
25) Butanoyl-CoA <=> Crotonoyl-CoA. Butanoyl-CoA + FAD <=> FADH2 + Crotonoyl-CoA (R01175, EC 1.3.8.1, 1.3.8.7). Catalysed by butyryl-CoA dehydrogenase: GTNG_3338; acyl-CoA dehydrogenase: GTNG_0890, GTNG_1171, GTNG_1503.
26) Crotonoyl-CoA <=> (S)-3-Hydroxybutanoyl-CoA. (S)-3-Hydroxybutanoyl-CoA <=> Crotonoyl-CoA + H2O (R03026, EC 4.2.1.17). Catalysed by enoyl-CoA hydratase: paaF; enoyl-CoA hydratase: GTNG_2615.
27) (S)-3-Hydroxybutanoyl-CoA <=> Acetoacetyl-CoA. (S)-3-Hydroxybutanoyl-CoA + NAD+ <=> Acetoacetyl-CoA + NADH + H+ (R01975, EC 1.1.1.35). Catalysed by 3-hydroxyacyl-CoA dehydrogenase: GTNG_2960.
28) Acetoacetyl-CoA <=> Acetyl-CoA. 2 Acetyl-CoA <=> CoA + Acetoacetyl-CoA (R00238, EC 2.3.1.16, 2.3.1.9). Catalysed by acetyl-CoA C-acetyltransferase: GTNG_1507; acetyl-CoA acyltransferase: GTNG_1175, GTNG_2959.

Fatty acid biosynthesis, initiation (module M00082, complete in this genome):
1) Acetyl-CoA => Malonyl-CoA. ATP + Acetyl-CoA + HCO3- <=> ADP + Orthophosphate + Malonyl-CoA (R00742, EC 6.4.1.2). Catalysed by acetyl-CoA carboxylase, biotin carboxylase subunit: GTNG_1448, accC (GTNG_2330); acetyl-CoA carboxylase carboxyl transferase subunit alpha: accA (GTNG_2665); acetyl-CoA carboxylase carboxyl transferase subunit beta: accD (GTNG_2666); acetyl-CoA carboxylase biotin carboxyl carrier protein: GTNG_1449, accB (GTNG_2331).
2) Malonyl-CoA => Malonyl-[acyl-carrier protein]. Malonyl-CoA + Acyl-carrier protein <=> CoA + Malonyl-[acyl-carrier protein] (R01626, EC 2.3.1.39). Catalysed by [acyl-carrier-protein] S-malonyltransferase: fabD (GTNG_1042).
3) From the substrate of step 1: Acetyl-CoA => Acetyl-[acyl-carrier protein]. Reaction R01624. No gene is listed for this step.
4) Acetyl-[acyl-carrier protein] + Malonyl-[acyl-carrier protein] => Acetoacetyl-[acp]. Reaction R04355 (fabF), as in step 1 of module M00083.
  Alternative to steps 3-4: Acetyl-CoA + Malonyl-[acyl-carrier protein] => Acetoacetyl-[acp]. Acetyl-CoA + Malonyl-[acyl-carrier protein] <=> Acetoacetyl-[acp] + CoA + CO2 (R10707, EC 2.3.1.180). Catalysed by 3-oxoacyl-[acyl-carrier-protein] synthase III: fabH (GTNG_0684).

Further reactions:
  Hexadecanoic acid => Palmitoyl-CoA. ATP + Hexadecanoic acid + CoA <=> AMP + Palmitoyl-CoA + Diphosphate (R01280, EC 6.2.1.3). Catalysed by long-chain-fatty-acid---CoA ligase: GTNG_0575, GTNG_0892, GTNG_2617.
  Hexadecanoyl-[acp] => 3-Oxostearoyl-[acp]. Hexadecanoyl-[acp] + Malonyl-[acyl-carrier protein] <=> 3-Oxostearoyl-[acp] + Acyl-carrier protein + CO2 (R07762, EC 2.3.1.179). Catalysed by 3-oxoacyl-[acyl-carrier-protein] synthase II: fabF.
  3-Oxostearoyl-[acp] => (3R)-3-Hydroxyoctadecanoyl-[acyl-carrier protein]. 3-Oxostearoyl-[acp] + NADPH + H+ <=> (3R)-3-Hydroxyoctadecanoyl-[acyl-carrier protein] + NADP+ (R07763, EC 1.1.1.100). Catalysed by 3-oxoacyl-[acyl-carrier protein] reductase: GTNG_0292, GTNG_0888, fabG, GTNG_1143, GTNG_1504, GTNG_2035, GTNG_2678.
  (3R)-3-Hydroxyoctadecanoyl-[acyl-carrier protein] => (2E)-Octadecenoyl-[acp]. (3R)-3-Hydroxyoctadecanoyl-[acyl-carrier protein] <=> (2E)-Octadecenoyl-[acp] + H2O (R07764, EC 2.3.1.-, 4.2.1.-). Catalysed by 3-hydroxyacyl-[acyl-carrier-protein] dehydratase: fabA.
  (2E)-Octadecenoyl-[acp] => Octadecanoyl-[acyl-carrier protein]. (2E)-Octadecenoyl-[acp] + NADH + H+ <=> Octadecanoyl-[acyl-carrier protein] + NAD+ (R07765, EC 1.3.1.9). Catalysed by enoyl-[acyl-carrier protein] reductase I: fabL; enoyl-[acyl-carrier protein] reductase II: GTNG_1917.

Modules complete in this genome:
  beta-Oxidation, acyl-CoA synthesis (M00086)
  Fatty acid biosynthesis, initiation (M00082)
  Fatty acid biosynthesis, elongation (M00083)
  beta-Oxidation (M00087)
